Path2Models BMID000000141861: Aminoacyl-tRNA biosynthesis
Organism: Mycoplasma mobile (strain ATCC 43663 / 163K / NCTC 11711)
25 reactions and 47 genes.
The model assigns no subsystems; reactions are grouped by the KEGG pathway of their KEGG reaction, so a group may be only a fragment of its pathway. Arrows are two-way because the pipeline did not curate directions.

reaction | equation | compartment | EC | gene rule | PMID
10-Formyltetrahydrofolate:L-methionyl-tRNA N-formyltransferase | (6S)-5,6,7,8-tetrahydrofolate + N-formylmethionyl-tRNA(fMet) ⇌ 10-formyltetrahydrofolate(2-) + Met-tRNA(Met) | intracellular | 2.1.2.9 | MMOB4050 | -
L-Methionine:tRNAMet ligase (AMP-forming) | H(+) + diphosphate(3-) + AMP + Met-tRNA(Met) ⇌ ATP + L-methionine zwitterion + tRNA(Met) | intracellular | 6.1.1.10 | MMOB3150 or MetaCyc_GH6Y_329_MONOMER | -
L-Cysteine:tRNA(Cys) ligase (AMP-forming) | H(+) + ATP + L-cysteine zwitterion + tRNA(Cys) ⇌ diphosphate(3-) + AMP + L-cysteinyl-tRNA(Cys) | intracellular | 6.1.1.16 | MMOB1480 or MetaCyc_GH6Y_155_MONOMER | -
L-glutamate:tRNA(Glu) ligase (AMP-forming) | ATP + L-glutamate + tRNA(Glu) ⇌ diphosphate(3-) + AMP + L-glutamyl-tRNA(Glu) | intracellular | 6.1.1.17, 6.1.1.24 | MMOB0050 or MetaCyc_GH6Y_5_MONOMER | -
Glu-tRNA(Gln):L-glutamine amido-ligase(ADP-forming) | H2O + ATP + L-glutamine zwitterion + L-glutamyl-tRNA(Glu) ⇌ 2 H(+) + ADP + L-glutamate + Gln-tRNA(Gln) + phosphate | intracellular | 6.3.5.7 | MMOB3760 or MMOB3770 or MMOB3780 or MetaCyc_GH6Y_391_MONOMER or MetaCyc_GH6Y_393_MONOMER | -
L-Glutamine:tRNA(Gln) ligase (AMP-forming) | H(+) + diphosphate(3-) + AMP + Gln-tRNA(Gln) ⇌ ATP + L-glutamine zwitterion + tRNA(Gln) | intracellular | 6.1.1.18 | - | -
Asp-tRNA(Asn):L-glutamine amido-ligase (ADP-forming) | H2O + ATP + L-glutamine zwitterion + L-aspartyl-tRNA(Asn) ⇌ 2 H(+) + ADP + L-glutamate + Asn-tRNA(Asn) + phosphate | intracellular | 6.3.5.6 | MMOB3760 or MMOB3770 or MMOB3780 | -
L-Asparagine:tRNA(Asn) ligase (AMP-forming) | H(+) + diphosphate(3-) + AMP + Asn-tRNA(Asn) ⇌ L-asparagine zwitterion + ATP + tRNA(Asn) | intracellular | 6.1.1.22 | MMOB5070 or MetaCyc_GH6Y_537_MONOMER | -
L-Glutamate:tRNA(Gln) ligase (AMP-forming) | H(+) + ATP + tRNA(Gln) + L-glutamate ⇌ diphosphate(3-) + AMP + L-glutamyl-tRNA(Glu) | intracellular | 6.1.1.24 | MetaCyc_GH6Y_5_MONOMER | -
L-Isoleucine:tRNA(Ile) ligase (AMP-forming) | H(+) + diphosphate(3-) + AMP + L-isoleucyl-tRNA(Ile) ⇌ L-isoleucine zwitterion + ATP + tRNA(Ile) | intracellular | 6.1.1.5 | MMOB4070 or MetaCyc_GH6Y_430_MONOMER | -
L-Histidine:tRNA(His) ligase (AMP-forming) | H(+) + diphosphate(3-) + AMP + L-histidyl-tRNA(His) ⇌ L-histidine zwitterion + ATP + tRNA(His) | intracellular | 6.1.1.21 | MMOB2730 or MetaCyc_GH6Y_287_MONOMER | -
L-Phenylalanine:tRNA(Ala) ligase (AMP-forming) | H(+) + diphosphate(3-) + AMP + L-phenylalanyl-tRNA(Phe) ⇌ ATP + tRNA(Phe) + L-phenylalanine | intracellular | 6.1.1.20 | MMOB3170 or MMOB5160 or MetaCyc_GH6Y_331_MONOMER or MetaCyc_GH6Y_549_MONOMER | -
L-Arginine:tRNA(Arg) ligase (AMP-forming) | 2 H(+) + diphosphate(3-) + AMP + Arg-tRNA(Arg) ⇌ ATP + L-argininium(1+) + tRNA(Arg) | intracellular | 6.1.1.19 | MMOB1240 or MetaCyc_GH6Y_127_MONOMER | -
glycine:tRNA(Gly) ligase (AMP-forming) | H(+) + diphosphate(3-) + AMP + glycyl-tRNA(Gly) ⇌ glycine + ATP + tRNA(Gly) | intracellular | 6.1.1.14 | MMOB2920 or MetaCyc_GH6Y_306_MONOMER | -
L-Aspartate:tRNA(Asp) ligase (AMP-forming) | ATP + L-aspartate(1-) + tRNA(Asp) ⇌ diphosphate(3-) + AMP + L-aspartyl-tRNA(Asn) | intracellular | 6.1.1.12, 6.1.1.23 | MMOB2740 or MetaCyc_GH6Y_288_MONOMER | -
L-Serine:tRNA(Ser) ligase (AMP-forming) | H(+) + diphosphate(3-) + AMP + L-seryl-tRNA(Ser) ⇌ ATP + L-serine + tRNA(Ser) | intracellular | 6.1.1.11 | MMOB0920 or MetaCyc_GH6Y_94_MONOMER | -
L-serine:tRNASec ligase (AMP-forming) | H(+) + ATP + L-serine + tRNA(Sec) ⇌ diphosphate(3-) + AMP + L-seryl-tRNA(Sec) | intracellular | 6.1.1.11 | MMOB0920 or MetaCyc_GH6Y_94_MONOMER | -
L-Valine:tRNAVal ligase (AMP-forming) | H(+) + diphosphate(3-) + AMP + L-valyl-tRNA(Val) ⇌ L-valine zwitterion + ATP + tRNA(Val) | intracellular | 6.1.1.9 | MMOB1580 or MetaCyc_GH6Y_165_MONOMER | -
L-Alanine:tRNA(Ala) ligase (AMP-forming) | H(+) + diphosphate(3-) + AMP + Ala-tRNA(Ala) ⇌ ATP + L-alanine zwitterion + tRNA(Ala) | intracellular | 6.1.1.7 | MMOB4390 or MetaCyc_GH6Y_462_MONOMER | -
L-Lysine:tRNALys ligase (AMP-forming) | H(+) + ATP + L-lysinium(1+) + MNXM95609 ⇌ diphosphate(3-) + AMP + L-lysyl-tRNA(Lys) | intracellular | 6.1.1.6 | MMOB0440 or MetaCyc_GH6Y_44_MONOMER | -
L-Leucine:tRNA(Leu) ligase (AMP-forming) | H(+) + diphosphate(3-) + AMP + Leu-tRNA(Leu) ⇌ L-leucine zwitterion + ATP + tRNA(Leu) | intracellular | 6.1.1.4 | MMOB5390 or MetaCyc_GH6Y_572_MONOMER | -
L-Threonine:tRNA(Thr) ligase (AMP-forming) | H(+) + diphosphate(3-) + AMP + L-threonyl-tRNA(Thr) ⇌ L-threonine zwitterion + ATP + tRNA(Thr) | intracellular | 6.1.1.3 | MMOB5680 or MetaCyc_GH6Y_601_MONOMER | -
L-Tryptophan -tRNA(Trp) ligase (AMP-forming) | H(+) + diphosphate(3-) + AMP + L-tryptophyl-tRNA(Trp) ⇌ ATP + tRNA(Trp) + L-tryptophan zwitterion | intracellular | 6.1.1.2 | MMOB5010 or MetaCyc_GH6Y_531_MONOMER | -
L-Tyrosine:tRNA(Tyr) ligase (AMP-forming) | H(+) + diphosphate(3-) + AMP + L-tyrosyl-tRNA(Tyr) ⇌ ATP + L-tyrosine zwitterion + tRNA(Tyr) | intracellular | 6.1.1.1 | MMOB5470 or MetaCyc_GH6Y_580_MONOMER or MetaCyc_GH6Y_582_MONOMER | -
L-proline:tRNA(Pro) ligase (AMP-forming) | H(+) + diphosphate(3-) + AMP + L-prolyl-tRNA(Pro) ⇌ L-proline + ATP + tRNA(Pro) | intracellular | 6.1.1.15 | MMOB1440 or MetaCyc_GH6Y_149_MONOMER | -